Butanoate metabolism in an organism or community that the file does not name
Subsystem of S31_minglc_871_04-11-2021 (andreas-wagner-uzh/community-assembly-2022), a genome-scale metabolic model of an organism or community that the file does not name. It holds 5 reactions.
The model file names no subsystems; reactions are grouped by the subsystem or pathway that their identifiers have in BiGG, VMH, KEGG or MetaCyc, so a group may be only a fragment of its pathway.

1. 2-Hydroxyglutarate:(acceptor) 2-oxidoreductase (R03534)
   2-Oxoglutarate + fadh2 => FAD + 2-Hydroxyglutarate  (cytosol)

2. Butanoate:CoA ligase (AMP-forming) (R01176)
   ATP + CoA + but => PPi + AMP + btcoa  (cytosol)

3. 4-Hydroxybutanoate:NAD+ oxidoreductase (R01644)
   NAD + ghb <=> NADH + H+ + 4-Oxobutanoate  (cytosol)

4. Acetoacetyl-CoA hydrolase (R01358)
   H2O + aacoa => CoA + acac  (cytosol)

5. rxn02527 (R03544)
   NADH + H+ + btal <=> NAD + n-Butanol  (cytosol)